One subsystem of SRR9222438.asm1 (Gibbons-Lab/2021_microbiome_course_data), a genome-scale metabolic model of an organism or community that the file does not name: 12 reactions and 16 genes.
The model file names no subsystems; reactions are grouped by the subsystem or pathway that their identifiers have in BiGG, VMH, KEGG or MetaCyc, so a group may be only a fragment of its pathway.

reaction | equation | compartment | EC | gene rule | PMID
L-arginine transport via ABC system | L-Arginine [extracellular space] + ATP [cytosol] + H2O [cytosol] -> ADP [cytosol] + L-Arginine [cytosol] + H+ [cytosol] + Phosphate [cytosol] | several | 3.6.3.21 | k141_16_26 or k141_16_27 or k141_37_208 or k141_37_27 or (k141_16_26 and k141_16_27) or (k141_16_24 and k141_16_26 and k141_16_27) | -
L-asparagine transport via ABC system | L-Asparagine [extracellular space] + ATP [cytosol] + H2O [cytosol] -> ADP [cytosol] + L-Asparagine [cytosol] + H+ [cytosol] + Phosphate [cytosol] | several | - | k141_16_26 or k141_16_27 or k141_37_208 or k141_37_27 | -
Glycine transport via ABC system | ATP [cytosol] + Glycine [extracellular space] + H2O [cytosol] -> ADP [cytosol] + Glycine [cytosol] + H+ [cytosol] + Phosphate [cytosol] | several | - | k141_16_26 or k141_16_27 or k141_37_208 or k141_37_27 | -
L-lysine transport via ABC system | ATP [cytosol] + H2O [cytosol] + L-Lysine [extracellular space] -> ADP [cytosol] + H+ [cytosol] + L-Lysine [cytosol] + Phosphate [cytosol] | several | 3.6.3.21 | k141_16_26 or k141_16_27 or k141_37_208 or k141_37_27 | -
NAabc | ATP [cytosol] + H2O [cytosol] + Sodium [extracellular space] -> ADP [cytosol] + H+ [cytosol] + Sodium [cytosol] + Phosphate [cytosol] | several | - | k141_47_131 | -
NO3abc | ATP [cytosol] + H2O [cytosol] + Nitrate [extracellular space] -> ADP [cytosol] + H+ [cytosol] + Nitrate [cytosol] + Phosphate [cytosol] | several | - | k141_27_117 or (k141_18_38 and k141_27_116) or (k141_27_117 and k141_27_118) | -
PHEabc | ATP [cytosol] + H2O [cytosol] + L-Phenylalanine [extracellular space] -> ADP [cytosol] + H+ [cytosol] + L-Phenylalanine [cytosol] + Phosphate [cytosol] | several | - | k141_16_26 or k141_16_27 or k141_37_208 or k141_37_27 | -
PPATabc | ATP [cytosol] + H2O [cytosol] + Phosphonate [extracellular space] -> ADP [cytosol] + H+ [cytosol] + Phosphate [cytosol] + Phosphonate [cytosol] | several | - | k141_37_25 or k141_37_27 | -
L-serine transport via ABC system | ATP [cytosol] + H2O [cytosol] + L-Serine [extracellular space] -> ADP [cytosol] + H+ [cytosol] + Phosphate [cytosol] + L-Serine [cytosol] | several | - | k141_16_26 or k141_16_27 or k141_37_208 or k141_37_27 | -
L-threonine transport via ABC system | ATP [cytosol] + H2O [cytosol] + L-Threonine [extracellular space] -> ADP [cytosol] + H+ [cytosol] + Phosphate [cytosol] + L-Threonine [cytosol] | several | - | k141_16_26 or k141_16_27 or k141_37_208 or k141_37_27 or (k141_30_30 and k141_30_31 and k141_30_32 and k141_30_34 and k141_47_138) | -
TRPabc | ATP [cytosol] + H2O [cytosol] + L-Tryptophan [extracellular space] -> ADP [cytosol] + H+ [cytosol] + Phosphate [cytosol] + L-Tryptophan [cytosol] | several | - | k141_16_26 or k141_16_27 or k141_37_208 or k141_37_27 | -
TYRabc | ATP [cytosol] + H2O [cytosol] + L-Tyrosine [extracellular space] -> ADP [cytosol] + H+ [cytosol] + Phosphate [cytosol] + L-Tyrosine [cytosol] | several | - | k141_16_26 or k141_16_27 or k141_37_208 or k141_37_27 | -

Genes: k141_16_26, k141_16_27, k141_37_208, k141_37_27, k141_16_24, k141_47_131, k141_27_117, k141_18_38, k141_27_116, k141_27_118, k141_37_25, k141_30_30, k141_30_31, k141_30_32, k141_30_34, k141_47_138

Subsystem: ATP-driven transport